Penicillium chrysogenum genome-scale model (SysBioChalmers/RAVEN): genome-scale metabolic model of Penicillium chrysogenum
File iAL1006 v1.00.xml in the GitHub repository SysBioChalmers/RAVEN.
This is a reconstruction of the biochemical network of the filamentous fungi Penicillium chrysogenum.
Technical notes:The compartments included here have no volume defined; there are no reliable estimates available for those volumes yet.There are no kinetic functions defined for the reactions because this model only represents the chemical structure of the network (stoichiometry).Reactions for uptake and excretion are defined for some of the metabolites. All uptake reactions are constrained to zero flux and all excretion reactions are unconstrained.All genes are assigned to the cytosol. This has no physiological meaning, but it is necessary for the structure of the model.
The compartments included here have no volume defined; there are no reliable estimates available for those volumes yet.
There are no kinetic functions defined for the reactions because this model only represents the chemical structure of the network (stoichiometry).
Reactions for uptake and excretion are defined for some of the metabolites. All uptake reactions are constrained to zero flux and all excretion reactions are unconstrained.
All genes are assigned to the cytosol. This has no physiological meaning, but it is necessary for the structure of the model.
This SBML representation of the Penicillium chrysogenum metabolic network is made available under the Creative Commons Attribution-Share Alike 3.0 Unported Licence (see www.creativecommons.org).

The model has 1632 reactions, 2429 metabolites and 0 genes. Metabolites by compartment: cytosol 1734, mitochondria 242, boundary 160, extracellular 160, peroxisome 133.

Subsystems (reactions, genes):
- Exchange reactions: 156, 0
- Fatty acid transfer reactions: 116, 0
- Transport, plasma membrane: 114, 0
- Transport, mitochondrial membrane: 79, 0
- Purine metabolism: 73, 0
- Phenylalanine, tyrosine and tryptophan biosynthesis: 48, 0
- Pyrimidine metabolism: 44, 0
- Transport, peroxisomal membrane: 38, 0
- Fatty acid elongation in cytosol (even): 37, 0
- Mitochondrial beta oxidation (even): 36, 0
- Transport, plasma membrane (non-carrier mediated): 33, 0
- Starch and sucrose metabolism: 32, 0
- Sphingolipid metabolism: 32, 0
- Arginine and proline metabolism: 30, 0
- Aminoacyl-tRNA biosynthesis: 30, 0
- Tricarboxylic acid cycle and glyoxylate/dicarboxylate metabolism: 29, 0
- Fatty acid elongation in cytosol (uneven): 29, 0
- Mitochondrial beta oxidation (uneven): 28, 0
- Glycolysis / Gluconeogenesis: 26, 0
- Glycerophospholipid metabolism: 26, 0
- Cysteine and methionine metabolism: 25, 0
- Pyruvate metabolism: 24, 0
- Folate biosynthesis: 24, 0
- Peroxisomal beta oxidation (even): 24, 0
- Glycine, serine and threonine metabolism: 23, 0
- Valine, leucine and isoleucine degradation: 21, 0
- Alanine, aspartate and glutamate metabolism: 20, 0
- Penicillin biosynthesis: 20, 0
- Peroxisomal beta oxidation (uneven): 20, 0
- Pentose phosphate pathway: 19, 0
- Amino sugar and nucleotide sugar metabolism: 19, 0
- Galactose metabolism: 18, 0
- Fructose and mannose metabolism: 17, 0
- Steroid biosynthesis: 17, 0
- Oxidative phosphorylation: 16, 0
- Pentose and glucuronate interconversions: 16, 0
- Glycerolipid metabolism: 16, 0
- Porphyrin and chlorophyll metabolism: 16, 0
- Transport, peroxisomal membrane (non-carrier mediated): 16, 0
- Valine, leucine and isoleucine biosynthesis: 14, 0
- Formation of biomass: 14, 0
- Terpenoid backbone biosynthesis: 11, 0
- Propanoate metabolism: 10, 0
- Nicotinate and nicotinamide metabolism: 10, 0
- Biotin metabolism: 10, 0
- Riboflavin metabolism: 10, 0
- Histidine metabolism: 10, 0
- Lysine metabolism: 10, 0
- Sulfur metabolism: 10, 0
- Pantothenate and CoA biosynthesis: 9, 0
- Vitamin B6 metabolism: 9, 0
- Ubiquinone and other terpenoid-quinone biosynthesis: 9, 0
- Inositol phosphate metabolism: 9, 0
- Transport, mitochondrial membrane (non-carrier mediated): 9, 0
- Glutathione metabolism: 8, 0
- Fatty acid biosynthesis: 8, 0
- Thiamine metabolism: 7, 0
- beta-Alanine metabolism: 7, 0
- Nitrogen metabolism: 7, 0
- Methane metabolism: 6, 0
- Phenylalanine metabolism: 6, 0
- Artificial reactions: 5, 0
- Exchange reactions (artificial): 5, 0
- Taurine and hypotaurine metabolism: 3, 0
- Tryptophan metabolism: 3, 0
- Butanoate metabolism: 2, 0
- Glutamate and glutamine metabolism: 2, 0
- Tyrosine metabolism: 2, 0

Biomass reaction biomass formation: 0.04 amino acid pool [cytosol] + 104 ATP [cytosol] + 0.25 cellwall [cytosol] + 0.0001 cofactors [cytosol] + 0.01 deoxyribonucleic acids [cytosol] + 0.005 glycerides and free fatty acids [cytosol] + 104 H2O [cytosol] + 1e-05 other lipids [cytosol] + 0.45 protein [cytosol] + 0.08 ribonucleic acids [cytosol] + 0.01 sterol esters [cytosol] + 0.035 phospholipids [extracellular] => 104 ADP [cytosol] + biomass [cytosol] + 104 phosphate [cytosol]